De Novo Triacylglycerol Biosynthesis TG(18:1(11Z)/20:0/20:4(8Z,11Z,14Z,17Z)) (SMP0090248, PW091268)

Organism: Rattus norvegicus
Category: Metabolic

Summary
A triglyceride (TG, triacylglycerol, TAG, or triacylglyceride) is an ester derived from glycerol and three fatty acids. Triglycerides are the main constituents of body fat in humans and other animals, as well as vegetable fat. They are also present in the blood to enable the bidirectional transference of adipose fat and blood glucose from the liver, and are a major component of human skin oils (Wikipedia). De novo biosynthesis of triglycerides is also known as the phosphatidic acid pathway, and it is mainly associated with the liver and adipose tissue. All membrane-localized enzymes are coloured dark green in the image. First, dihydroxyacetone phosphate (or glycerone phosphate) from glycolysis is used by the cytosolic enzyme glycerol-3-phosphate dehydrogenase [NAD(+)] to synthesize sn-glycerol 3-phosphate. Second, the mitochondrial outer membrane enzyme glycerol-3-phosphate acyltransferase esterifies an acyl-group to the sn-1 position of sn-glycerol 3-phosphate to form 1-acyl-sn-glycerol 3-phosphate (lysophosphatidic acid or LPA). The next three steps are localized to the endoplasmic reticulum membrane. The enzyme 1-acyl-sn-glycerol-3-phosphate acyltransferase converts LPA into phosphatidic acid (1,2-diacyl-sn-glycerol 3-phosphate) by esterifying an acyl-group to the sn-2 position of the glycerol backbone. Next, magnesium-dependent phosphatidate phosphatase catalyzes the conversion of phosphatidic acid into diacylglycerol. Last, the enzyme diacylglycerol O-acyltransferase synthesizes triacylglycerol from diacylglycerol and a fatty acyl-CoA.

Proteins
Glycerol-3-phosphate dehydrogenase [NAD(+)] (Gpd1l, D3ZAP9); Glycerol-3-phosphate acyltransferase 2, mitochondrial (Gpat2, D3ZI76); 1-acylglycerol-3-phosphate O-acyltransferase 1; Lipin 2; Diacylglycerol O-acyltransferase 1 (Dgat1, Q9ERM3)

Metabolites
Coenzyme A; DG(18:1(11Z)/20:0/0:0); Dihydroxyacetone phosphate; Eicosanoyl-CoA; Eicosatetraenoyl-CoA; Glycerol 3-phosphate; Hydrogen Ion; LPA(18:1(11Z)/0:0); NAD; NADH; PA(18:1(11Z)/20:0); Phosphate; TG(18:1(11Z)/20:0/20:4(8Z,11Z,14Z,17Z)); Water; cis-Vaccenoyl-CoA

Steps
1. NADH + Dihydroxyacetone phosphate + Hydrogen Ion => NAD + Glycerol 3-phosphate; catalyst: Glycerol-3-phosphate dehydrogenase [NAD(+)], cytoplasmic (Gpd1l)
2. Glycerol 3-phosphate + cis-Vaccenoyl-CoA => Coenzyme A + LPA(18:1(11Z)/0:0); catalyst: Glycerol-3-phosphate acyltransferase 2, mitochondrial (Gpat2)
3. Transport: LPA(18:1(11Z)/0:0) [Mitochondrial Outer Membrane] => LPA(18:1(11Z)/0:0) [Endoplasmic Reticulum Membrane]
4. Eicosanoyl-CoA + LPA(18:1(11Z)/0:0) => Coenzyme A + PA(18:1(11Z)/20:0); catalyst: 1-acylglycerol-3-phosphate O-acyltransferase 1
5. Water + PA(18:1(11Z)/20:0) => DG(18:1(11Z)/20:0/0:0) + Phosphate; catalyst: Lipin 2
6. DG(18:1(11Z)/20:0/0:0) + Eicosatetraenoyl-CoA => Coenzyme A + TG(18:1(11Z)/20:0/20:4(8Z,11Z,14Z,17Z)); catalyst: Diacylglycerol O-acyltransferase (Dgat1)

Linked pathways
Glycolysis via Dihydroxyacetone phosphate